Biosynthesis of amino acids - Pluralibacter gergoviae
KEGG pathway pge01230
Organism: Pluralibacter gergoviae (Prokaryotes > Bacteria > Enterobacteria > Pluralibacter)
Projected from a reference pathway through KEGG orthologs, so not all of it need apply to this organism.
Class: Pathway map

This map presents a modular architecture of the biosynthesis pathways of twenty amino acids, which may be viewed as consisting of the core part and its extensions. The core part is the KEGG module for conversion of three-carbon compounds from glyceraldehyde-3P to pyruvate, together with the pathways around serine and glycine. This KEGG module is the most conserved one in the KEGG MODULE database and is found in almost all the completely sequenced genomes. The extensions are the pathways containing the reaction modules RM001, RM033, RM032, and RM002 for biosynthesis of branched-chain amino acids (left) and basic amino acids (bottom), and the pathways for biosynthesis of histidine and aromatic amino acids (top right). It is interesting to note that the so-called essential amino acids that cannot be synthesized in human and other organisms generally appear in these extensions. Furthermore, the bottom extension of basic amino acids appears to be most divergent containing multiple pathways for lysine biosynthesis and multiple gene sets for arginine biosynthesis.

Valine/isoleucine biosynthesis, pyruvate => valine / 2-oxobutanoate => isoleucine (module M00019, complete in this genome)
Step 1: Pyruvate => (S)-2-Acetolactate. (S)-2-Acetolactate + CO2 <=> 2 Pyruvate (R00226, EC 2.2.1.6). Catalysed by acetolactate synthase I/II/III large subunit: LG71_00125, LG71_04030, LG71_04835, LG71_24695; acetolactate synthase I/III small subunit: LG71_04025, ilvH (LG71_24690); acetolactate synthase II small subunit: ilvM (LG71_04840).
Step 2: (S)-2-Acetolactate <=> 3-Hydroxy-3-methyl-2-oxobutanoic acid (R05071, EC 1.1.1.86). Catalysed by ketol-acid reductoisomerase: LG71_04865.
Step 3: 3-Hydroxy-3-methyl-2-oxobutanoic acid => (R)-2,3-Dihydroxy-3-methylbutanoate. (R)-2,3-Dihydroxy-3-methylbutanoate + NADP+ <=> 3-Hydroxy-3-methyl-2-oxobutanoic acid + NADPH + H+ (R04440, EC 1.1.1.86). Catalysed by ketol-acid reductoisomerase: LG71_04865.
  Alternative to steps 2-3: (S)-2-Acetolactate => (R)-2,3-Dihydroxy-3-methylbutanoate. (R)-2,3-Dihydroxy-3-methylbutanoate + NADP+ <=> (S)-2-Acetolactate + NADPH + H+ (R04439, EC 1.1.1.86). Catalysed by ketol-acid reductoisomerase: LG71_04865.
Step 4: (R)-2,3-Dihydroxy-3-methylbutanoate => 3-Methyl-2-oxobutanoic acid. (R)-2,3-Dihydroxy-3-methylbutanoate <=> 3-Methyl-2-oxobutanoic acid + H2O (R04441, EC 4.2.1.9). Catalysed by dihydroxy-acid dehydratase: LG71_04850.
Step 5: 3-Methyl-2-oxobutanoic acid <=> L-Valine. L-Valine + 2-Oxoglutarate <=> 3-Methyl-2-oxobutanoic acid + L-Glutamate (R01214, EC 2.6.1.42). Catalysed by branched-chain amino acid aminotransferase: LG71_04845.
Step 6: New starting compound: 2-Oxobutanoate => (S)-2-Aceto-2-hydroxybutanoate. Pyruvate + 2-Oxobutanoate <=> (S)-2-Aceto-2-hydroxybutanoate + CO2 (R08648, EC 2.2.1.6). Catalysed by acetolactate synthase I/II/III large subunit: LG71_00125, LG71_04030, LG71_04835, LG71_24695; acetolactate synthase I/III small subunit: LG71_04025, ilvH; acetolactate synthase II small subunit: ilvM.
Step 7: (S)-2-Aceto-2-hydroxybutanoate <=> (R)-3-Hydroxy-3-methyl-2-oxopentanoate (R05069, EC 1.1.1.86). Catalysed by ketol-acid reductoisomerase: LG71_04865.
Step 8: (R)-3-Hydroxy-3-methyl-2-oxopentanoate => (R)-2,3-Dihydroxy-3-methylpentanoate. (R)-2,3-Dihydroxy-3-methylpentanoate + NADP+ <=> (R)-3-Hydroxy-3-methyl-2-oxopentanoate + NADPH + H+ (R05068, EC 1.1.1.86). Catalysed by ketol-acid reductoisomerase: LG71_04865.
Step 9: (R)-2,3-Dihydroxy-3-methylpentanoate => (S)-3-Methyl-2-oxopentanoic acid. (R)-2,3-Dihydroxy-3-methylpentanoate <=> (S)-3-Methyl-2-oxopentanoic acid + H2O (R05070, EC 4.2.1.9). Catalysed by dihydroxy-acid dehydratase: LG71_04850.
Step 10: (S)-3-Methyl-2-oxopentanoic acid <=> L-Isoleucine. L-Isoleucine + 2-Oxoglutarate <=> (S)-3-Methyl-2-oxopentanoic acid + L-Glutamate (R02199, EC 2.6.1.42). Catalysed by branched-chain amino acid aminotransferase: LG71_04845.

Lysine biosynthesis, succinyl-DAP pathway, aspartate => lysine (module M00016, complete in this genome)
Step 1: L-Aspartate => 4-Phospho-L-aspartate. ATP + L-Aspartate <=> ADP + 4-Phospho-L-aspartate (R00480, EC 2.7.2.4). Catalysed by aspartate kinase: LG71_05385; bifunctional aspartokinase / homoserine dehydrogenase 1: thrA (LG71_24985); bifunctional aspartokinase / homoserine dehydrogenase 2: metL (LG71_04700).
Step 2: 4-Phospho-L-aspartate => L-Aspartate 4-semialdehyde. L-Aspartate 4-semialdehyde + Orthophosphate + NADP+ <=> 4-Phospho-L-aspartate + NADPH + H+ (R02291, EC 1.2.1.11). Catalysed by aspartate-semialdehyde dehydrogenase: LG71_01565.
Step 3: L-Aspartate 4-semialdehyde => (2S,4S)-4-Hydroxy-2,3,4,5-tetrahydrodipicolinate. L-Aspartate 4-semialdehyde + Pyruvate <=> (2S,4S)-4-Hydroxy-2,3,4,5-tetrahydrodipicolinate + H2O (R10147, EC 4.3.3.7). Catalysed by 4-hydroxy-tetrahydrodipicolinate synthase: LG71_00045, LG71_02125, LG71_03900, LG71_11190, LG71_25645.
Step 4: (2S,4S)-4-Hydroxy-2,3,4,5-tetrahydrodipicolinate => 2,3,4,5-Tetrahydrodipicolinate. 2,3,4,5-Tetrahydrodipicolinate + NAD+ + H2O <=> (2S,4S)-4-Hydroxy-2,3,4,5-tetrahydrodipicolinate + NADH + H+ (R04198, EC 1.17.1.8). Catalysed by 4-hydroxy-tetrahydrodipicolinate reductase: LG71_24855. Alternatively: 2,3,4,5-Tetrahydrodipicolinate + NADP+ + H2O <=> (2S,4S)-4-Hydroxy-2,3,4,5-tetrahydrodipicolinate + NADPH + H+ (R04199, EC 1.17.1.8). Catalysed by 4-hydroxy-tetrahydrodipicolinate reductase: LG71_24855.
Step 5: 2,3,4,5-Tetrahydrodipicolinate => N-Succinyl-2-L-amino-6-oxoheptanedioate. Succinyl-CoA + 2,3,4,5-Tetrahydrodipicolinate + H2O <=> CoA + N-Succinyl-2-L-amino-6-oxoheptanedioate (R04365, EC 2.3.1.117). Catalysed by 2,3,4,5-tetrahydropyridine-2,6-dicarboxylate N-succinyltransferase: dapD (LG71_24245).
Step 6: N-Succinyl-2-L-amino-6-oxoheptanedioate => N-Succinyl-LL-2,6-diaminoheptanedioate. N-Succinyl-LL-2,6-diaminoheptanedioate + 2-Oxoglutarate <=> N-Succinyl-2-L-amino-6-oxoheptanedioate + L-Glutamate (R04475, EC 2.6.1.17). Catalysed by acetylornithine/N-succinyldiaminopimelate aminotransferase: argD (LG71_02805).
Step 7: N-Succinyl-LL-2,6-diaminoheptanedioate => LL-2,6-Diaminoheptanedioate. N-Succinyl-LL-2,6-diaminoheptanedioate + H2O <=> Succinate + LL-2,6-Diaminoheptanedioate (R02734, EC 3.5.1.18). Catalysed by succinyl-diaminopimelate desuccinylase: LG71_11225.
Step 8: LL-2,6-Diaminoheptanedioate <=> meso-2,6-Diaminoheptanedioate (R02735, EC 5.1.1.7). Catalysed by diaminopimelate epimerase: dapF (LG71_05025).
Step 9: meso-2,6-Diaminoheptanedioate => L-Lysine. meso-2,6-Diaminoheptanedioate <=> L-Lysine + CO2 (R00451, EC 4.1.1.20). Catalysed by diaminopimelate decarboxylase: LG71_09085.

Methionine biosynthesis, aspartate => homoserine => methionine (module M00017, complete in this genome)
Step 1: L-Aspartate => 4-Phospho-L-aspartate. Reaction R00480 (LG71_05385, thrA, metL), as in step 1 of module M00016.
Step 2: 4-Phospho-L-aspartate => L-Aspartate 4-semialdehyde. Reaction R02291 (LG71_01565), as in step 2 of module M00016.
Step 3: L-Aspartate 4-semialdehyde => L-Homoserine. L-Homoserine + NAD+ <=> L-Aspartate 4-semialdehyde + NADH + H+ (R01773, EC 1.1.1.3). Catalysed by bifunctional aspartokinase / homoserine dehydrogenase 1: thrA; bifunctional aspartokinase / homoserine dehydrogenase 2: metL. Alternatively: L-Homoserine + NADP+ <=> L-Aspartate 4-semialdehyde + NADPH + H+ (R01775, EC 1.1.1.3). Catalysed by bifunctional aspartokinase / homoserine dehydrogenase 1: thrA; bifunctional aspartokinase / homoserine dehydrogenase 2: metL.
Step 4: L-Homoserine => O-Succinyl-L-homoserine. Succinyl-CoA + L-Homoserine <=> CoA + O-Succinyl-L-homoserine (R01777, EC 2.3.1.46). Catalysed by homoserine O-succinyltransferase/O-acetyltransferase: LG71_05295.
Step 5: O-Succinyl-L-homoserine => L-Cystathionine. O-Succinyl-L-homoserine + L-Cysteine <=> L-Cystathionine + Succinate (R03260, EC 2.5.1.48). Catalysed by cystathionine gamma-synthase: LG71_04695.
Step 6: From the product of step 3: L-Homoserine => O-Phospho-L-homoserine. ATP + L-Homoserine <=> ADP + O-Phospho-L-homoserine (R01771, EC 2.7.1.39). Catalysed by homoserine kinase: LG71_24980.
Step 7: O-Phospho-L-homoserine => L-Cystathionine. Reaction R13363. No gene is listed for this step.
Step 8: L-Cystathionine => L-Homocysteine. L-Cystathionine + H2O <=> L-Homocysteine + Ammonia + Pyruvate (R01286, EC 4.4.1.13). Catalysed by cysteine-S-conjugate beta-lyase: LG71_07700; cysteine-S-conjugate beta-lyase: LG71_15785.
Step 9: L-Homocysteine => L-Methionine. 5-Methyltetrahydrofolate + L-Homocysteine <=> Tetrahydrofolate + L-Methionine (R00946, EC 2.1.1.13). Catalysed by 5-methyltetrahydrofolate--homocysteine methyltransferase: metH (LG71_05325). Alternatively: 5-Methyltetrahydropteroyltri-L-glutamate + L-Homocysteine <=> Tetrahydropteroyltri-L-glutamate + L-Methionine (R04405, EC 2.1.1.14). Catalysed by 5-methyltetrahydropteroyltriglutamate--homocysteine methyltransferase: LG71_05110, LG71_14400.

Histidine biosynthesis, PRPP => histidine (module M00026, complete in this genome)
Step 1: 5-Phospho-alpha-D-ribose 1-diphosphate => 1-(5-Phospho-D-ribosyl)-ATP. 1-(5-Phospho-D-ribosyl)-ATP + Diphosphate <=> ATP + 5-Phospho-alpha-D-ribose 1-diphosphate (R01071, EC 2.4.2.17). Catalysed by ATP phosphoribosyltransferase: hisG (LG71_13085).
Step 2: 1-(5-Phospho-D-ribosyl)-ATP => Phosphoribosyl-AMP. 1-(5-Phospho-D-ribosyl)-ATP + H2O <=> Phosphoribosyl-AMP + Diphosphate (R04035, EC 3.6.1.31). Catalysed by phosphoribosyl-AMP cyclohydrolase / phosphoribosyl-ATP pyrophosphohydrolase: LG71_13050.
Step 3: Phosphoribosyl-AMP => 5-(5-Phospho-D-ribosylaminoformimino)-1-(5-phosphoribosyl)-imidazole-4-carboxamide. Phosphoribosyl-AMP + H2O <=> 5-(5-Phospho-D-ribosylaminoformimino)-1-(5-phosphoribosyl)-imidazole-4-carboxamide (R04037, EC 3.5.4.19). Catalysed by phosphoribosyl-AMP cyclohydrolase / phosphoribosyl-ATP pyrophosphohydrolase: LG71_13050.
Step 4: 5-(5-Phospho-D-ribosylaminoformimino)-1-(5-phosphoribosyl)-imidazole-4-carboxamide <=> N-(5'-Phospho-D-1'-ribulosylformimino)-5-amino-1-(5''-phospho-D-ribosyl)-4-imidazolecarboxamide (R04640, EC 5.3.1.16). Catalysed by phosphoribosylformimino-5-aminoimidazole carboxamide ribotide isomerase: LG71_13060.
Step 5: N-(5'-Phospho-D-1'-ribulosylformimino)-5-amino-1-(5''-phospho-D-ribosyl)-4-imidazolecarboxamide => D-erythro-1-(Imidazol-4-yl)glycerol 3-phosphate. N-(5'-Phospho-D-1'-ribulosylformimino)-5-amino-1-(5''-phospho-D-ribosyl)-4-imidazolecarboxamide + L-Glutamine <=> D-erythro-1-(Imidazol-4-yl)glycerol 3-phosphate + 1-(5'-Phosphoribosyl)-5-amino-4-imidazolecarboxamide + L-Glutamate (R04558, EC 4.3.2.10). Catalysed by imidazole glycerol-phosphate synthase subunit HisF: LG71_13055; imidazole glycerol-phosphate synthase subunit HisH: hisH (LG71_13065).
Step 6: D-erythro-1-(Imidazol-4-yl)glycerol 3-phosphate => 3-(Imidazol-4-yl)-2-oxopropyl phosphate. D-erythro-1-(Imidazol-4-yl)glycerol 3-phosphate <=> 3-(Imidazol-4-yl)-2-oxopropyl phosphate + H2O (R03457, EC 4.2.1.19). Catalysed by imidazoleglycerol-phosphate dehydratase / histidinol-phosphatase: LG71_13070.
Step 7: 3-(Imidazol-4-yl)-2-oxopropyl phosphate => L-Histidinol phosphate. L-Histidinol phosphate + 2-Oxoglutarate <=> 3-(Imidazol-4-yl)-2-oxopropyl phosphate + L-Glutamate (R03243, EC 2.6.1.9). Catalysed by histidinol-phosphate aminotransferase: LG71_13075.
Step 8: L-Histidinol phosphate => L-Histidinol. L-Histidinol phosphate + H2O <=> L-Histidinol + Orthophosphate (R03013, EC 3.1.3.15). Catalysed by imidazoleglycerol-phosphate dehydratase / histidinol-phosphatase: LG71_13070; histidinol-phosphatase (PHP family): LG71_10295.
Step 9: L-Histidinol => L-Histidinal. L-Histidinol + NAD+ <=> L-Histidinal + NADH + H+ (R03012, EC 1.1.1.23). Catalysed by histidinol dehydrogenase: hisD (LG71_13080).
Step 10: L-Histidinal => L-Histidine. L-Histidinal + H2O + NAD+ <=> L-Histidine + NADH + H+ (R01163, EC 1.1.1.23). Catalysed by histidinol dehydrogenase: hisD.

Shikimate pathway, phosphoenolpyruvate + erythrose-4P => chorismate (module M00022, complete in this genome)
Step 1: Phosphoenolpyruvate + D-Erythrose 4-phosphate => 2-Dehydro-3-deoxy-D-arabino-heptonate 7-phosphate. Phosphoenolpyruvate + D-Erythrose 4-phosphate + H2O <=> 2-Dehydro-3-deoxy-D-arabino-heptonate 7-phosphate + Orthophosphate (R01826, EC 2.5.1.54). Catalysed by 3-deoxy-7-phosphoheptulonate synthase: LG71_10555, LG71_15340, LG71_21140.
Step 2: 2-Dehydro-3-deoxy-D-arabino-heptonate 7-phosphate => 3-Dehydroquinate. 2-Dehydro-3-deoxy-D-arabino-heptonate 7-phosphate <=> 3-Dehydroquinate + Orthophosphate (R03083, EC 4.2.3.4). Catalysed by 3-dehydroquinate synthase: aroB (LG71_02880).
Step 3: 3-Dehydroquinate => 3-Dehydroshikimate. 3-Dehydroquinate <=> 3-Dehydroshikimate + H2O (R03084, EC 4.2.1.10). Catalysed by 3-dehydroquinate dehydratase II: LG71_01420, LG71_20070.
Step 4: 3-Dehydroshikimate => Shikimate. Shikimate + NADP+ <=> 3-Dehydroshikimate + NADPH + H+ (R02413, EC 1.1.1.25). Catalysed by shikimate dehydrogenase: LG71_02475.
Step 5: Shikimate => Shikimate 3-phosphate. ATP + Shikimate <=> ADP + Shikimate 3-phosphate (R02412, EC 2.7.1.71). Catalysed by shikimate kinase: aroK (LG71_02885), LG71_23460.
Step 6: Shikimate 3-phosphate => 5-O-(1-Carboxyvinyl)-3-phosphoshikimate. Phosphoenolpyruvate + Shikimate 3-phosphate <=> Orthophosphate + 5-O-(1-Carboxyvinyl)-3-phosphoshikimate (R03460, EC 2.5.1.19). Catalysed by 3-phosphoshikimate 1-carboxyvinyltransferase: LG71_19995.
Step 7: 5-O-(1-Carboxyvinyl)-3-phosphoshikimate => Chorismate. 5-O-(1-Carboxyvinyl)-3-phosphoshikimate <=> Chorismate + Orthophosphate (R01714, EC 4.2.3.5). Catalysed by chorismate synthase: LG71_11585.

Tryptophan biosynthesis, chorismate => tryptophan (module M00023, complete in this genome)
Step 1: Chorismate => Anthranilate. Chorismate + Ammonia <=> Anthranilate + Pyruvate + H2O (R00985, EC 4.1.3.27). Catalysed by anthranilate synthase component I: LG71_18280; anthranilate synthase/phosphoribosyltransferase: LG71_18285. Alternatively: Chorismate + L-Glutamine <=> Anthranilate + Pyruvate + L-Glutamate (R00986, EC 4.1.3.27). Catalysed by anthranilate synthase component I: LG71_18280; anthranilate synthase/phosphoribosyltransferase: LG71_18285.
Step 2: Anthranilate => N-(5-Phospho-D-ribosyl)anthranilate. N-(5-Phospho-D-ribosyl)anthranilate + Diphosphate <=> Anthranilate + 5-Phospho-alpha-D-ribose 1-diphosphate (R01073, EC 2.4.2.18). Catalysed by anthranilate synthase/phosphoribosyltransferase: LG71_18285.
Step 3: N-(5-Phospho-D-ribosyl)anthranilate <=> 1-(2-Carboxyphenylamino)-1-deoxy-D-ribulose 5-phosphate (R03509, EC 5.3.1.24). Catalysed by indole-3-glycerol phosphate synthase / phosphoribosylanthranilate isomerase: LG71_18290.
Step 4: 1-(2-Carboxyphenylamino)-1-deoxy-D-ribulose 5-phosphate => Indoleglycerol phosphate. 1-(2-Carboxyphenylamino)-1-deoxy-D-ribulose 5-phosphate <=> Indoleglycerol phosphate + CO2 + H2O (R03508, EC 4.1.1.48). Catalysed by indole-3-glycerol phosphate synthase / phosphoribosylanthranilate isomerase: LG71_18290.
Step 5: Indoleglycerol phosphate => L-Tryptophan. L-Serine + Indoleglycerol phosphate <=> L-Tryptophan + D-Glyceraldehyde 3-phosphate + H2O (R02722, EC 4.2.1.20). Catalysed by tryptophan synthase alpha chain: LG71_18300; tryptophan synthase beta chain: LG71_18295.

Glycolysis, core module involving three-carbon compounds (module M00002, complete in this genome)
Step 1: Glycerone phosphate <=> D-Glyceraldehyde 3-phosphate. D-Glyceraldehyde 3-phosphate <=> Glycerone phosphate (R01015, EC 5.3.1.1). Catalysed by triosephosphate isomerase (TIM): LG71_03670.
Step 2: D-Glyceraldehyde 3-phosphate <=> 3-Phospho-D-glyceroyl phosphate. D-Glyceraldehyde 3-phosphate + Orthophosphate + NAD+ <=> 3-Phospho-D-glyceroyl phosphate + NADH + H+ (R01061, EC 1.2.1.12). Catalysed by glyceraldehyde 3-phosphate dehydrogenase (phosphorylating): LG71_17780, LG71_18575.
Step 3: 3-Phospho-D-glyceroyl phosphate <=> 3-Phospho-D-glycerate. ATP + 3-Phospho-D-glycerate <=> ADP + 3-Phospho-D-glyceroyl phosphate (R01512, EC 2.7.2.3). Catalysed by phosphoglycerate kinase: LG71_08705.
Step 4: 3-Phospho-D-glycerate <=> 2-Phospho-D-glycerate. 2-Phospho-D-glycerate <=> 3-Phospho-D-glycerate (R01518, EC 5.4.2.11, 5.4.2.12). Catalysed by 2,3-bisphosphoglycerate-dependent phosphoglycerate mutase: gpmA (LG71_21115); 2,3-bisphosphoglycerate-independent phosphoglycerate mutase: LG71_02285; 2,3-bisphosphoglycerate-dependent phosphoglycerate mutase: LG71_25010.
Step 5: 2-Phospho-D-glycerate <=> Phosphoenolpyruvate. 2-Phospho-D-glycerate <=> Phosphoenolpyruvate + H2O (R00658, EC 4.2.1.11). Catalysed by enolase 1/2/3: LG71_03110, eno (LG71_09445).
Step 6: Phosphoenolpyruvate => Pyruvate. ATP + Pyruvate <=> ADP + Phosphoenolpyruvate (R00200, EC 2.7.1.40). Catalysed by pyruvate kinase: LG71_14500, LG71_15420.

Ornithine biosynthesis, glutamate => ornithine (module M00028, complete in this genome)
Step 1: L-Glutamate => N-Acetyl-L-glutamate. Acetyl-CoA + L-Glutamate <=> CoA + N-Acetyl-L-glutamate (R00259, EC 2.3.1.1). Catalysed by amino-acid N-acetyltransferase: LG71_09230.
Step 2: N-Acetyl-L-glutamate => N-Acetyl-L-glutamate 5-phosphate. ATP + N-Acetyl-L-glutamate <=> ADP + N-Acetyl-L-glutamate 5-phosphate (R02649, EC 2.7.2.8). Catalysed by acetylglutamate kinase: LG71_04740.
Step 3: N-Acetyl-L-glutamate 5-phosphate => N-Acetyl-L-glutamate 5-semialdehyde. N-Acetyl-L-glutamate 5-semialdehyde + Orthophosphate + NADP+ <=> N-Acetyl-L-glutamate 5-phosphate + NADPH + H+ (R03443, EC 1.2.1.38). Catalysed by N-acetyl-gamma-glutamyl-phosphate reductase: LG71_04735.
Step 4: N-Acetyl-L-glutamate 5-semialdehyde => N-Acetylornithine. N-Acetylornithine + 2-Oxoglutarate <=> N-Acetyl-L-glutamate 5-semialdehyde + L-Glutamate (R02283, EC 2.6.1.11). Catalysed by acetylornithine/N-succinyldiaminopimelate aminotransferase: argD.
Step 5: N-Acetylornithine => L-Ornithine. N-Acetylornithine + H2O <=> Acetate + L-Ornithine (R00669, EC 3.5.1.16). Catalysed by acetylornithine deacetylase: LG71_04730, LG71_21340.

Pentose phosphate pathway, non-oxidative phase, fructose-6P => ribose-5P (module M00007, complete in this genome)
Step 1: D-Fructose 6-phosphate + D-Glyceraldehyde 3-phosphate <=> D-Erythrose 4-phosphate + D-Xylulose 5-phosphate (R01067, EC 2.2.1.1). Catalysed by transketolase: LG71_08695, LG71_11245, LG71_11805, LG71_11810.
Step 2: D-Erythrose 4-phosphate + D-Fructose 6-phosphate <=> Sedoheptulose 7-phosphate + D-Glyceraldehyde 3-phosphate. Sedoheptulose 7-phosphate + D-Glyceraldehyde 3-phosphate <=> D-Erythrose 4-phosphate + D-Fructose 6-phosphate (R08575, EC 2.2.1.2). Catalysed by transaldolase: LG71_11250, LG71_24960.
Step 3: Sedoheptulose 7-phosphate + D-Glyceraldehyde 3-phosphate <=> D-Ribose 5-phosphate + D-Xylulose 5-phosphate (R01641, EC 2.2.1.1). Catalysed by transketolase: LG71_08695, LG71_11245, LG71_11805, LG71_11810.
Step 4: D-Xylulose 5-phosphate <=> D-Ribulose 5-phosphate. D-Ribulose 5-phosphate <=> D-Xylulose 5-phosphate (R01529, EC 5.1.3.1). Catalysed by ribulose-phosphate 3-epimerase: LG71_02865.
Step 5: D-Ribulose 5-phosphate <=> D-Ribose 5-phosphate. D-Ribose 5-phosphate <=> D-Ribulose 5-phosphate (R01056, EC 5.3.1.6). Catalysed by ribose 5-phosphate isomerase A: LG71_08735.

Formaldehyde assimilation, ribulose monophosphate pathway (module M00345, complete in this genome)
Step 1: D-Ribulose 5-phosphate + Formaldehyde <=> D-arabino-Hex-3-ulose 6-phosphate (R05338, EC 4.1.2.43). Catalysed by 3-hexulose-6-phosphate synthase: LG71_08965.
Step 2: D-arabino-Hex-3-ulose 6-phosphate <=> D-Fructose 6-phosphate (R05339, EC 5.3.1.27). Catalysed by 6-phospho-3-hexuloisomerase: LG71_08970.
Step 3: D-Fructose 6-phosphate <=> D-Fructose 1,6-bisphosphate. ATP + D-Fructose 6-phosphate <=> ADP + D-Fructose 1,6-bisphosphate (R00756, EC 2.7.1.11). Catalysed by 6-phosphofructokinase 1: LG71_04645.
Step 4: D-Fructose 1,6-bisphosphate <=> D-Glyceraldehyde 3-phosphate. D-Fructose 1,6-bisphosphate <=> Glycerone phosphate + D-Glyceraldehyde 3-phosphate (R01068, EC 4.1.2.13). Catalysed by fructose-bisphosphate aldolase, class II: LG71_08710; fructose-bisphosphate aldolase, class I: LG71_12830.

Serine biosynthesis, glycerate-3P => serine (module M00020, complete in this genome)
Step 1: 3-Phospho-D-glycerate <=> 3-Phosphonooxypyruvate. 3-Phospho-D-glycerate + NAD+ <=> 3-Phosphonooxypyruvate + NADH + H+ (R01513, EC 1.1.1.95). Catalysed by D-3-phosphoglycerate dehydrogenase / 2-oxoglutarate reductase: LG71_08740, LG71_17065, LG71_23670.
Step 2: 3-Phosphonooxypyruvate <=> O-Phospho-L-serine. O-Phospho-L-serine + 2-Oxoglutarate <=> 3-Phosphonooxypyruvate + L-Glutamate (R04173, EC 2.6.1.52). Catalysed by phosphoserine aminotransferase: LG71_20000.
Step 3: O-Phospho-L-serine => L-Serine. O-Phospho-L-serine + H2O <=> L-Serine + Orthophosphate (R00582, EC 3.1.3.3). Catalysed by phosphoserine phosphatase: serB (LG71_25045).

Phenylalanine biosynthesis, chorismate => phenylpyruvate => phenylalanine (module M00024, complete in this genome)
Step 1: Chorismate <=> Prephenate (R01715, EC 5.4.99.5). Catalysed by chorismate mutase / prephenate dehydratase: pheA (LG71_10570); chorismate mutase / prephenate dehydrogenase: tyrA (LG71_10560).
Step 2: Prephenate => Phenylpyruvate. Prephenate <=> Phenylpyruvate + H2O + CO2 (R01373, EC 4.2.1.51, 4.2.1.91). Catalysed by cyclohexadienyl dehydratase: LG71_10090; chorismate mutase / prephenate dehydratase: pheA.
Step 3: Phenylpyruvate => L-Phenylalanine. L-Phenylalanine + 2-Oxoglutarate <=> Phenylpyruvate + L-Glutamate (R00694, EC 2.6.1.1, 2.6.1.57, 2.6.1.9). Catalysed by aspartate aminotransferase: LG71_13575; aspartate aminotransferase: LG71_19890; histidinol-phosphate aminotransferase: LG71_13075; aromatic-amino-acid transaminase: LG71_05595.

Tyrosine biosynthesis, chorismate => HPP => tyrosine (module M00025, complete in this genome)
Step 1: Chorismate => Prephenate. Reaction R01715 (pheA, tyrA), as in step 1 of module M00024.
Step 2: Prephenate => 3-(4-Hydroxyphenyl)pyruvate. Prephenate + NAD+ <=> 3-(4-Hydroxyphenyl)pyruvate + CO2 + NADH + H+ (R01728, EC 1.3.1.12). Catalysed by chorismate mutase / prephenate dehydrogenase: tyrA.
Step 3: 3-(4-Hydroxyphenyl)pyruvate => L-Tyrosine. L-Tyrosine + 2-Oxoglutarate <=> 3-(4-Hydroxyphenyl)pyruvate + L-Glutamate (R00734, EC 2.6.1.1, 2.6.1.57, 2.6.1.9). Catalysed by aspartate aminotransferase: LG71_13575; aspartate aminotransferase: LG71_19890; histidinol-phosphate aminotransferase: LG71_13075; aromatic-amino-acid transaminase: LG71_05595.

Citrate cycle, first carbon oxidation, oxaloacetate => 2-oxoglutarate (module M00010, complete in this genome)
Step 1: Oxaloacetate + Acetyl-CoA => Citrate. Citrate + CoA <=> Acetyl-CoA + H2O + Oxaloacetate (R00351, EC 2.3.3.1, 2.3.3.5). Catalysed by citrate synthase: gltA (LG71_21290); 2-methylcitrate synthase: LG71_00505.
Step 2: Citrate => Isocitrate. Citrate <=> cis-Aconitate + H2O (R01325, EC 4.2.1.3). Catalysed by aconitate hydratase: LG71_18220; aconitate hydratase 2 / 2-methylisocitrate dehydratase: LG71_24475. Then: Isocitrate <=> cis-Aconitate + H2O (R01900, EC 4.2.1.3). Catalysed by aconitate hydratase: LG71_18220; aconitate hydratase 2 / 2-methylisocitrate dehydratase: LG71_24475. Alternatively: Citrate <=> Isocitrate (R01324, EC 4.2.1.3). Catalysed by aconitate hydratase: LG71_18220; aconitate hydratase 2 / 2-methylisocitrate dehydratase: LG71_24475.
Step 3: Isocitrate => 2-Oxoglutarate. Isocitrate + NADP+ <=> Oxalosuccinate + NADPH + H+ (R01899, EC 1.1.1.42). Catalysed by isocitrate dehydrogenase: LG71_18695. Then: Oxalosuccinate <=> 2-Oxoglutarate + CO2 (R00268, EC 1.1.1.42). Catalysed by isocitrate dehydrogenase: LG71_18695. Alternatively: Isocitrate + NADP+ <=> 2-Oxoglutarate + CO2 + NADPH + H+ (R00267, EC 1.1.1.42). Catalysed by isocitrate dehydrogenase: LG71_18695.

Proline biosynthesis, glutamate => proline (module M00015, complete in this genome)
Step 1: L-Glutamate => L-Glutamyl 5-phosphate. ATP + L-Glutamate <=> ADP + L-Glutamyl 5-phosphate (R00239, EC 2.7.2.11). Catalysed by glutamate 5-kinase: LG71_23835.
Step 2: L-Glutamyl 5-phosphate => L-Glutamate 5-semialdehyde. L-Glutamate 5-semialdehyde + Orthophosphate + NADP+ <=> L-Glutamyl 5-phosphate + NADPH + H+ (R03313, EC 1.2.1.41). Catalysed by glutamate-5-semialdehyde dehydrogenase: LG71_23830.
Step 3: L-Glutamate 5-semialdehyde => (S)-1-Pyrroline-5-carboxylate. L-Glutamate 5-semialdehyde <=> (S)-1-Pyrroline-5-carboxylate + H2O (R03314). Non-enzymatic.
Step 4: (S)-1-Pyrroline-5-carboxylate => L-Proline. L-Proline + NADP+ <=> (S)-1-Pyrroline-5-carboxylate + NADPH + H+ (R01251, EC 1.5.1.2). Catalysed by pyrroline-5-carboxylate reductase: LG71_23475.

Arginine biosynthesis, ornithine => arginine (module M00844, complete in this genome)
Step 1: Carbamoyl phosphate + L-Ornithine => L-Citrulline. Carbamoyl phosphate + L-Ornithine <=> Orthophosphate + L-Citrulline (R01398, EC 2.1.3.3). Catalysed by ornithine carbamoyltransferase: LG71_00740.
Step 2: L-Citrulline + L-Aspartate => N-(L-Arginino)succinate. ATP + L-Citrulline + L-Aspartate <=> AMP + Diphosphate + N-(L-Arginino)succinate (R01954, EC 6.3.4.5). Catalysed by argininosuccinate synthase: LG71_01050.
Step 3: N-(L-Arginino)succinate => L-Arginine + Fumarate. N-(L-Arginino)succinate <=> Fumarate + L-Arginine (R01086, EC 4.3.2.1). Catalysed by argininosuccinate lyase: LG71_04745.

Cysteine biosynthesis, serine => cysteine (module M00021, complete in this genome)
Step 1: L-Serine => O-Acetyl-L-serine. L-Serine + Acetyl-CoA <=> O-Acetyl-L-serine + CoA (R00586, EC 2.3.1.30). Catalysed by serine O-acetyltransferase: cysE (LG71_02260).
Step 2: O-Acetyl-L-serine + Hydrogen sulfide => L-Cysteine. O-Acetyl-L-serine + Hydrogen sulfide <=> L-Cysteine + Acetate (R00897, EC 2.5.1.47). Catalysed by cysteine synthase: LG71_11345, LG71_23090.

Isoleucine biosynthesis, pyruvate => 2-oxobutanoate (module M00535, partly present)
Step 1: Pyruvate => (R)-2-Methylmalate. Reaction R07399. No gene is listed for this step.
Step 2: (R)-2-Methylmalate => 2-Methylmaleate. (R)-2-Methylmalate <=> 2-Methylmaleate + H2O (R03896, EC 4.2.1.35). Catalysed by 3-isopropylmalate/(R)-2-methylmalate dehydratase large subunit: LG71_24715; 3-isopropylmalate/(R)-2-methylmalate dehydratase small subunit: leuD (LG71_24720).
Step 3: 2-Methylmaleate => D-erythro-3-Methylmalate. 2-Methylmaleate + H2O <=> D-erythro-3-Methylmalate (R03898, EC 4.2.1.35). Catalysed by 3-isopropylmalate/(R)-2-methylmalate dehydratase large subunit: LG71_24715; 3-isopropylmalate/(R)-2-methylmalate dehydratase small subunit: leuD.
Step 4: D-erythro-3-Methylmalate => 2-Oxobutanoate. 2-Oxobutanoate + CO2 + NADH + H+ <=> D-erythro-3-Methylmalate + NAD+ (R00994, EC 1.1.1.85). Catalysed by 3-isopropylmalate dehydrogenase: LG71_24710.

Cysteine biosynthesis, methionine => cysteine (module M00609, partly present)
Step 1: L-Methionine => S-Adenosyl-L-methionine. Orthophosphate + Diphosphate + S-Adenosyl-L-methionine <=> ATP + L-Methionine + H2O (R00177, EC 2.5.1.6). Catalysed by S-adenosylmethionine synthetase: LG71_08670.
Step 2: S-Adenosyl-L-methionine => S-Adenosyl-L-homocysteine. Reaction R10404. No gene is listed for this step.
Step 3: S-Adenosyl-L-homocysteine => S-Ribosyl-L-homocysteine. S-Adenosyl-L-homocysteine + H2O <=> S-Ribosyl-L-homocysteine + Adenine (R00194, EC 3.2.2.9). Catalysed by adenosylhomocysteine nucleosidase: LG71_24265.
Step 4: S-Ribosyl-L-homocysteine => L-Homocysteine. S-Ribosyl-L-homocysteine <=> (S)-4,5-Dihydroxypentane-2,3-dione + L-Homocysteine (R01291, EC 4.4.1.21). Catalysed by S-ribosylhomocysteine lyase: LG71_09880.
Step 5: L-Homocysteine => L-Cystathionine. Reaction R10305. No gene is listed for this step.
Step 6: L-Cystathionine => L-Cysteine. Reaction R01001. No gene is listed for this step.

Further reactions
  N-Acetyl-L-citrulline => L-Citrulline. N-Acetyl-L-citrulline + H2O <=> Acetate + L-Citrulline (R09107, EC 3.5.1.16). Catalysed by acetylornithine deacetylase: LG71_04730, LG71_21340.
  L-Threonine => 2-Oxobutanoate. L-Threonine <=> 2-Oxobutanoate + Ammonia (R00996, EC 4.3.1.19). Catalysed by threonine dehydratase: LG71_04855.
  O-Phospho-L-homoserine => L-Threonine. O-Phospho-L-homoserine + H2O <=> L-Threonine + Orthophosphate (R01466, EC 4.2.3.1). Catalysed by threonine synthase: LG71_24975.
  Prephenate => L-Arogenate. Oxaloacetate + L-Arogenate <=> L-Aspartate + Prephenate (R01731, EC 2.6.1.57). Catalysed by aromatic-amino-acid transaminase: LG71_05595.
  L-Arogenate => L-Phenylalanine. L-Arogenate <=> L-Phenylalanine + H2O + CO2 (R00691, EC 4.2.1.51, 4.2.1.91). Catalysed by cyclohexadienyl dehydratase: LG71_10090; chorismate mutase / prephenate dehydratase: pheA.
  D-Ribose 5-phosphate => 5-Phospho-alpha-D-ribose 1-diphosphate. ATP + D-Ribose 5-phosphate <=> AMP + 5-Phospho-alpha-D-ribose 1-diphosphate (R01049, EC 2.7.6.1). Catalysed by ribose-phosphate pyrophosphokinase: LG71_02765, LG71_14935.
  3-Methyl-2-oxobutanoic acid => alpha-Isopropylmalate. alpha-Isopropylmalate + CoA <=> Acetyl-CoA + 3-Methyl-2-oxobutanoic acid + H2O (R01213, EC 2.3.3.13). Catalysed by 2-isopropylmalate synthase: LG71_09890, LG71_24705.
  alpha-Isopropylmalate => (2R,3S)-3-Isopropylmalate. (2R,3S)-3-Isopropylmalate <=> alpha-Isopropylmalate (R10170, EC 4.2.1.33). Catalysed by 3-isopropylmalate/(R)-2-methylmalate dehydratase large subunit: LG71_24715; 3-isopropylmalate/(R)-2-methylmalate dehydratase small subunit: leuD.
  (2R,3S)-3-Isopropylmalate => 4-Methyl-2-oxopentanoate. (2R,3S)-3-Isopropylmalate + NAD+ <=> 4-Methyl-2-oxopentanoate + CO2 + NADH + H+ (R10052, EC 1.1.1.85). Catalysed by 3-isopropylmalate dehydrogenase: LG71_24710.
  L-Aspartate <=> Oxaloacetate. L-Aspartate + 2-Oxoglutarate <=> Oxaloacetate + L-Glutamate (R00355, EC 2.6.1.1). Catalysed by aspartate aminotransferase: LG71_13575; aspartate aminotransferase: LG71_19890.
  L-Aspartate => L-Alanine. L-Aspartate <=> L-Alanine + CO2 (R00397, EC 4.1.1.12). Catalysed by aspartate 4-decarboxylase: LG71_16775.
  L-Aspartate => L-Asparagine. ATP + L-Aspartate + Ammonia <=> AMP + Diphosphate + L-Asparagine (R00483, EC 6.3.1.1). Catalysed by aspartate--ammonia ligase: LG71_04325.
  L-Aspartate => L-Asparagine. ATP + L-Aspartate + L-Glutamine + H2O <=> AMP + Diphosphate + L-Asparagine + L-Glutamate (R00578, EC 6.3.5.4). Catalysed by asparagine synthase (glutamine-hydrolysing): asnB (LG71_21615).
  L-Glutamate => L-Glutamine. ATP + L-Glutamate + Ammonia <=> ADP + Orthophosphate + L-Glutamine (R00253, EC 6.3.1.2). Catalysed by glutamine synthetase: glnA (LG71_04465).
  L-Glutamine => L-Glutamate. 2 L-Glutamate + NADP+ <=> L-Glutamine + 2-Oxoglutarate + NADPH + H+ (R00114, EC 1.4.1.13). Catalysed by glutamate synthase (NADPH) large chain: gltB (LG71_01270); glutamate synthase (NADPH) small chain: LG71_01275.
  L-Threonine <=> Glycine. L-Threonine <=> Glycine + Acetaldehyde (R00751, EC 4.1.2.48). Catalysed by threonine aldolase: LG71_20195.
  Glycine <=> L-Serine. 5,10-Methylenetetrahydrofolate + Glycine + H2O <=> Tetrahydrofolate + L-Serine (R00945, EC 2.1.2.1). Catalysed by glycine hydroxymethyltransferase: LG71_10825, glyA (LG71_22485).
  L-Serine => Pyruvate. L-Serine <=> Pyruvate + Ammonia (R00220, EC 4.3.1.17, 4.3.1.19). Catalysed by L-serine dehydratase: LG71_09355, LG71_14695, LG71_22480; threonine dehydratase: LG71_04855.
  2-Oxoglutarate <=> L-Glutamate. L-Alanine + 2-Oxoglutarate <=> Pyruvate + L-Glutamate (R00258, EC 2.6.1.2). Catalysed by alanine-synthesizing transaminase: LG71_11950.
  (S)-1-Pyrroline-5-carboxylate => L-Proline. L-Proline + NAD+ <=> (S)-1-Pyrroline-5-carboxylate + NADH + H+ (R01248, EC 1.5.1.2). Catalysed by pyrroline-5-carboxylate reductase: LG71_23475.
  O-Phospho-L-serine => L-Cysteine. O-Phospho-L-serine + Hydrogen sulfide <=> L-Cysteine + Orthophosphate (R07274, EC 2.5.1.47). Catalysed by cysteine synthase: LG71_11345, LG71_23090.
  O-Acetyl-L-serine => S-Sulfo-L-cysteine. O-Acetyl-L-serine + Thiosulfate <=> S-Sulfo-L-cysteine + Acetate (R03132, EC 2.5.1.144). Catalysed by S-sulfo-L-cysteine synthase (O-acetyl-L-serine-dependent): cysM (LG71_11320).
  L-Histidinol => L-Histidine. L-Histidinol + 2 NAD+ + H2O <=> L-Histidine + 2 NADH + 2 H+ (R01158, EC 1.1.1.23). Catalysed by histidinol dehydrogenase: hisD.
  L-Leucine <=> 4-Methyl-2-oxopentanoate. L-Leucine + 2-Oxoglutarate <=> 4-Methyl-2-oxopentanoate + L-Glutamate (R01090, EC 2.6.1.42). Catalysed by branched-chain amino acid aminotransferase: LG71_04845.

Modules complete in this genome
  Valine/isoleucine biosynthesis, pyruvate => valine / 2-oxobutanoate => isoleucine (M00019)
  Serine biosynthesis, glycerate-3P => serine (M00020)
  Cysteine biosynthesis, serine => cysteine (M00021)
  Shikimate pathway, phosphoenolpyruvate + erythrose-4P => chorismate (M00022)
  Tryptophan biosynthesis, chorismate => tryptophan (M00023)
  Phenylalanine biosynthesis, chorismate => phenylpyruvate => phenylalanine (M00024)
  Tyrosine biosynthesis, chorismate => HPP => tyrosine (M00025)
  Histidine biosynthesis, PRPP => histidine (M00026)
  Ornithine biosynthesis, glutamate => ornithine (M00028)
  Formaldehyde assimilation, ribulose monophosphate pathway (M00345)
  Citrate cycle, first carbon oxidation, oxaloacetate => 2-oxoglutarate (M00010)
  Glycolysis, core module involving three-carbon compounds (M00002)
  PRPP biosynthesis, ribose-5P => PRPP (M00005)
  Pentose phosphate pathway, non-oxidative phase, fructose-6P => ribose-5P (M00007)
  Proline biosynthesis, glutamate => proline (M00015)
  Lysine biosynthesis, succinyl-DAP pathway, aspartate => lysine (M00016)
  Methionine biosynthesis, aspartate => homoserine => methionine (M00017)
  Threonine biosynthesis, aspartate => homoserine => threonine (M00018)
  Isoleucine biosynthesis, threonine => 2-oxobutanoate => isoleucine (M00570)
  Pentose phosphate pathway, archaea, fructose-6P => ribose-5P (M00580)
  Leucine biosynthesis, 2-oxoisovalerate => 2-oxoisocaproate (M00432)
  Arginine biosynthesis, ornithine => arginine (M00844)
